One subsystem of The Consensus Genome-Scale Metabolic Model of Yeast (hongzhonglu/digital_cell_course), a genome-scale metabolic model of Saccharomyces cerevisiae S288C: 13 reactions and 13 genes.

1. 3,4-dihydroxy-2-butanone-4-phosphate synthase, EC 4.1.99.12
   D-ribulose 5-phosphate -> 2-hydroxy-3-oxobutyl phosphate + formate + H+  (cytoplasm)
   Genes: RIB3
   Evidence: PMID 12595523

2. riboflavin synthase, EC 2.5.1.78
   2-hydroxy-3-oxobutyl phosphate + 5-amino-6-(D-ribitylamino)uracil -> 6,7-dimethyl-8-(1-D-ribityl)lumazine + H+ + 2 H2O + phosphate  (cytoplasm)
   Genes: RIB4
   Note: model.S(601,738) curated (PR #222)

3. riboflavin synthase, EC 2.5.1.9
   2 6,7-dimethyl-8-(1-D-ribityl)lumazine + H+ -> 5-amino-6-(D-ribitylamino)uracil + riboflavin  (cytoplasm)
   Genes: RIB5
   Note: model.S(601,739) curated (PR #222)

4. riboflavin kinase, EC 2.7.1.26
   ATP + riboflavin -> ADP + FMN + H+  (cytoplasm)
   Genes: FMN1

5. FMN adenylyltransferase, EC 2.7.7.2
   ATP + FMN + H+ -> diphosphate + FAD  (cytoplasm)
   Genes: FAD1

6. riboflavin-5-phosphate phosphohydrolase, EC 3.1.3.2
   FMN + H2O <-> phosphate + riboflavin  (cytoplasm)
   Genes: DIA3
   Note: added after new annotation (PR #142)

7. acid phosphatase (secreted), EC 3.1.3.2
   FMN + H2O -> phosphate + riboflavin  (extracellular)
   Genes: PHO5 or PHO11 or PHO3 or PHO12
   Evidence: PMID 13405892

8. GTP cyclohydrolase II, EC 3.5.4.25
   GTP + 3 H2O -> 2,5-diamino-4-hydroxy-6-(5-phosphoribosylamino)pyrimidine + diphosphate + formate + 2 H+  (cytoplasm)
   Genes: RIB1

9. 2,5-diamino-6-ribosylamino-4(3H)-pyrimidinone 5'-phosphate reductase (NADPH), EC 1.1.1.302
   2,5-diamino-4-hydroxy-6-(5-phosphoribosylamino)pyrimidine + H+ + NADPH -> 2,5-diamino-6-(5-phosphono)ribitylamino-4(3H)-pyrimidinone + NADP(+)  (cytoplasm)
   Genes: RIB7
   Evidence: PMID 9068650

10. 2,5-diamino-6-ribitylamino-4(3H)-pyrimidinone 5'-phosphate deaminase, EC 3.5.4.26, 5.4.99.28
   2,5-diamino-6-(5-phosphono)ribitylamino-4(3H)-pyrimidinone + H+ + H2O -> 5-amino-6-(5-phosphoribitylamino)uracil + ammonium  (cytoplasm)
   Genes: RIB2
   Evidence: PMID 9068650
   Note: KEGG ID curated (PR #220)

11. pyrimidine phosphatase
   5-amino-6-(5-phosphoribitylamino)uracil + H2O -> 5-amino-6-(D-ribitylamino)uracil + phosphate  (cytoplasm)

12. riboflavin kinase, EC 2.7.1.26
   ATP + riboflavin -> ADP + FMN + H+  (mitochondrion)
   Genes: FMN1

13. FMN adenylyltransferase
   ATP + FMN + H+ -> diphosphate + FAD  (mitochondrion)
   Genes: FAD1

Subsystem: Riboflavin metabolism